A KEGG organism pathway
Organism: Burkholderia thailandensis 2003015869 (Prokaryotes > Bacteria > Betaproteobacteria > Burkholderia)
The steps and any description are KEGG's general ones. This genome's genes are matched to them by orthology.

[Reaction sequence 1]
(1) L-Glutamate => N-Acetyl-L-glutamate. Acetyl-CoA + L-Glutamate <=> CoA + N-Acetyl-L-glutamate (R00259, EC 2.3.1.1). Catalysed by glutamate N-acetyltransferase / amino-acid N-acetyltransferase: argJ (DR62_735); amino-acid N-acetyltransferase: DR62_1.
(2) N-Acetyl-L-glutamate => N-Acetyl-L-glutamate 5-phosphate. ATP + N-Acetyl-L-glutamate <=> ADP + N-Acetyl-L-glutamate 5-phosphate (R02649, EC 2.7.2.8). Catalysed by acetylglutamate kinase: DR62_1353.
(3) N-Acetyl-L-glutamate 5-phosphate => N-Acetyl-L-glutamate 5-semialdehyde. N-Acetyl-L-glutamate 5-semialdehyde + Orthophosphate + NADP+ <=> N-Acetyl-L-glutamate 5-phosphate + NADPH + H+ (R03443, EC 1.2.1.38). Catalysed by N-acetyl-gamma-glutamyl-phosphate reductase: DR62_1020.
(4) N-Acetyl-L-glutamate 5-semialdehyde => N-Acetylornithine. N-Acetylornithine + 2-Oxoglutarate <=> N-Acetyl-L-glutamate 5-semialdehyde + L-Glutamate (R02283, EC 2.6.1.11). Catalysed by acetylornithine/N-succinyldiaminopimelate aminotransferase: argD (DR62_1988).
(5) N-Acetylornithine => L-Ornithine. N-Acetylornithine + H2O <=> Acetate + L-Ornithine (R00669, EC 3.5.1.16). Catalysed by acetylornithine deacetylase: DR62_3144. Alternatively: N-Acetylornithine + L-Glutamate <=> L-Ornithine + N-Acetyl-L-glutamate (R02282, EC 2.3.1.35). Catalysed by glutamate N-acetyltransferase / amino-acid N-acetyltransferase: argJ.

[Reaction sequence 2]
(1) Carbamoyl phosphate + L-Ornithine => L-Citrulline. Carbamoyl phosphate + L-Ornithine <=> Orthophosphate + L-Citrulline (R01398, EC 2.1.3.3). Catalysed by ornithine carbamoyltransferase: DR62_1930, DR62_2851.
(2) L-Citrulline + L-Aspartate => N-(L-Arginino)succinate. ATP + L-Citrulline + L-Aspartate <=> AMP + Diphosphate + N-(L-Arginino)succinate (R01954, EC 6.3.4.5). Catalysed by argininosuccinate synthase: DR62_1476.
(3) N-(L-Arginino)succinate => L-Arginine + Fumarate. N-(L-Arginino)succinate <=> Fumarate + L-Arginine (R01086, EC 4.3.2.1). Catalysed by argininosuccinate lyase: DR62_2075, DR62_3258.

[Reaction sequence 3 (genes listed for only part of it)]
(1) Ammonia => L-Glutamine. ATP + L-Glutamate + Ammonia <=> ADP + Orthophosphate + L-Glutamine (R00253, EC 6.3.1.2). Catalysed by glutamine synthetase: DR62_25, glnA (DR62_3366), DR62_4402.
(2) L-Glutamine => Carbamoyl phosphate. 2 ATP + L-Glutamine + HCO3- + H2O <=> 2 ADP + Orthophosphate + L-Glutamate + Carbamoyl phosphate (R00575, EC 6.3.5.5). Catalysed by carbamoyl-phosphate synthase large subunit: carB (DR62_2463); carbamoyl-phosphate synthase small subunit: DR62_2461.
(3) Carbamoyl phosphate => L-Citrulline. Reaction R01398 (DR62_1930, DR62_2851), as in step 1 of reaction sequence 2.
(4) L-Citrulline => N-(L-Arginino)succinate. Reaction R01954 (DR62_1476), as in step 2 of reaction sequence 2.
(5) N-(L-Arginino)succinate => L-Arginine. Reaction R01086 (DR62_2075, DR62_3258), as in step 3 of reaction sequence 2.
(6) L-Arginine => CO2 + Ammonia. Reaction R13308. No gene is listed for this step.

[Further reactions]
  N-Acetyl-L-citrulline => L-Citrulline. N-Acetyl-L-citrulline + H2O <=> Acetate + L-Citrulline (R09107, EC 3.5.1.16). Catalysed by acetylornithine deacetylase: DR62_3144.
  L-Glutamate <=> Ammonia. L-Glutamate + NAD+ + H2O <=> 2-Oxoglutarate + Ammonia + NADH + H+ (R00243, EC 1.4.1.3). Catalysed by glutamate dehydrogenase (NAD(P)+): DR62_641.
  Ammonia <=> Carbamoyl phosphate. ATP + Ammonia + HCO3- <=> ADP + Carbamoyl phosphate + H2O (R00150, EC 2.7.2.2). Catalysed by carbamate kinase: DR62_2850.
  L-Glutamate <=> Ammonia. L-Glutamate + NADP+ + H2O <=> 2-Oxoglutarate + Ammonia + NADPH + H+ (R00248, EC 1.4.1.3). Catalysed by glutamate dehydrogenase (NAD(P)+): DR62_641.
  L-Arginine <=> L-Citrulline. L-Arginine + H2O <=> L-Citrulline + Ammonia (R00552, EC 3.5.3.6). Catalysed by arginine deiminase: DR62_2852.
  L-Glutamine => Ammonia. L-Glutamine + H2O <=> L-Glutamate + Ammonia (R00256, EC 3.5.1.2, 6.3.5.5). Catalysed by glutaminase: DR62_4240; carbamoyl-phosphate synthase large subunit: carB; carbamoyl-phosphate synthase small subunit: DR62_2461.
  Urea => Ammonia + HCO3-. Urea + 2 H2O <=> HCO3- + 2 Ammonia (R13420, EC 3.5.1.5). Catalysed by urease subunit alpha: ureC (DR62_385); urease subunit beta: ureB (DR62_384); urease subunit gamma: ureA (DR62_383).
  2-Oxoglutarate => L-Glutamate. L-Alanine + 2-Oxoglutarate <=> Pyruvate + L-Glutamate (R00258, EC 2.6.1.2). Catalysed by alanine-synthesizing transaminase: DR62_3039.

This pathway is Arginine biosynthesis - Burkholderia thailandensis 2003015869.
KEGG pathway btha00220
Class: Metabolism > Amino acid metabolism

[Modules complete in this genome]
  Ornithine biosynthesis, glutamate => ornithine (M00028)
  Arginine biosynthesis, ornithine => arginine (M00844)
